A KEGG organism pathway
Organism: Pandoraea sp. XJJ-1 (Prokaryotes > Bacteria > Betaproteobacteria > Pandoraea)
The steps and any description are KEGG's general ones. This genome's genes are matched to them by orthology.
Only part of this genome's gene assignments is listed here.

## Reactions
* Sulfate <=> Adenylyl sulfate. ATP + Sulfate <=> Diphosphate + Adenylyl sulfate (R00529, EC 2.7.7.4). Catalysed by sulfate adenylyltransferase subunit 2: cysD (OYT13_05410).
* 3-(Methylthio)propanoyl-CoA => 3-(Methylthio)acryloyl-CoA. 3-(Methylthio)propanoyl-CoA + Acceptor <=> 3-(Methylthio)acryloyl-CoA + Reduced acceptor (R11130, EC 1.3.99.41). Catalysed by 3-(methylsulfanyl)propanoyl-CoA dehydrogenase: OYT13_03770, OYT13_05710.
* L-Serine => O-Acetyl-L-serine. L-Serine + Acetyl-CoA <=> O-Acetyl-L-serine + CoA (R00586, EC 2.3.1.30). Catalysed by serine O-acetyltransferase: OYT13_12220.
* Thiosulfate => Sulfate. Thiosulfate + 5 H2O + 8 Ferricytochrome c <=> 2 Sulfate + 8 Ferrocytochrome c + 10 H+ (R10151). Catalysed by L-cysteine S-thiosulfotransferase: soxA (OYT13_23855); L-cysteine S-thiosulfotransferase: soxX (OYT13_23850); S-sulfosulfanyl-L-cysteine sulfohydrolase: soxB (OYT13_23840); sulfane dehydrogenase subunit SoxC: soxC (OYT13_23880); sulfur-oxidizing protein SoxY: soxY (OYT13_23865); sulfur-oxidizing protein SoxZ: soxZ (OYT13_23860).
* Sulfite => Sulfate. Sulfite + H2O + 2 Ferricytochrome c <=> Sulfate + 2 Ferrocytochrome c + 2 H+ (R00528, EC 1.8.2.1). Catalysed by sulfite dehydrogenase (cytochrome) subunit B: OYT13_24010.
* Thiosulfate => Sulfite. Thiosulfate + Cyanide ion <=> Sulfite + Thiocyanate (R01931, EC 2.8.1.1). Catalysed by thiosulfate/3-mercaptopyruvate sulfurtransferase: OYT13_15625.

## Other genes on the map
* cysT (OYT13_09780): sulfate/thiosulfate transport system permease protein [K02046]
* OYT13_12300: ABC transporter substrate-binding protein [K15551]
* OYT13_01360: ABC transporter substrate-binding protein [K15553]
* OYT13_07945: ABC transporter substrate-binding protein [K15553]

Name of this pathway: Sulfur metabolism - Pandoraea sp. XJJ-1
KEGG pathway panx00920
Class: Metabolism > Energy metabolism

Sulfur is an essential element for life and the metabolism of organic sulfur compounds plays an important role in the global sulfur cycle. Sulfur occurs in various oxidation states ranging from +6 in sulfate to -2 in sulfide (H2S). Sulfate reduction can occur in both an energy consuming assimilatory pathway and an energy producing dissimilatory pathway. The assimilatory pathway, which is found in a wide range of organisms, produces reduced sulfur compounds for the biosynthesis of S-containing amino acids and does not lead to direct excretion of sulfide. In the dissimilatory pathway, which is restricted to obligatory anaerobic bacterial and archaeal lineages, sulfate (or sulfur) is the terminal electron acceptor of the respiratory chain producing large quantities of inorganic sulfide. Both pathways start from the activation of sulfate by reaction with ATP to form adenylyl sulfate (APS). In the assimilatory pathway APS is converted to 3'-phosphoadenylyl sulfate (PAPS) and then reduced to sulfite, and sulfite is further reduced to sulfide by the assimilatory sulfite reductase. In the dissimilatory pathway APS is directly reduced to sulfite, and sulfite is further reduced to sulfide by the dissimilatory sulfite reductase. The capacity for oxidation of sulfur is quite widespread among bacteria and archaea, comprising phototrophs and chemolithoautotrophs. The SOX (sulfur-oxidation) system is a well-known sulfur oxidation pathway and is found in both photosynthetic and non-photosynthetic sulfur-oxidizing bacteria. Green sulfur bacteria and purple sulfur bacteria carry out anoxygenic photosynthesis with reduced sulfur compounds such as sulfide and elemental sulfur, as well as thiosulfate (in some species with the SOX system), as the electron donor for photoautotrophic growth. In some chemolithoautotrophic sulfur oxidizers (such as Thiobacillus denitrificans), it has been suggested that dissimilatory sulfur reduction enzymes operate in the reverse direction, forming a sulfur oxidation pathway from sulfite to APS and then to sulfate.

## Modules complete in this genome
* Sulfur oxidation, SOX system, thiosulfate => sulfate (M00595)
